E. coli iJR904 (bioasp/meneco-pp): Exchange/demand reaction
Organism: an organism or community that the file does not name
142 reactions.
The model file names no subsystems; reactions are grouped by the subsystem or pathway that their identifiers have in BiGG, VMH, KEGG or MetaCyc, so a group may be only a fragment of its pathway.

Boundary reactions, cytosol, leaves the system: 5'-deoxyribose; S-Adenosyl-4-methylthio-2-oxobutanoate.
Boundary reactions, extraorganism, both ways: 1,5-Diaminopentane; 4-Aminobutanoate; 4-Hydroxyphenylacetaldehyde; Acetate; Acetoacetate; Acetaldehyde; N-Acetyl-D-galactosamine; N-Acetyl-D-mannosamine; N-Acetylneuraminate; Adenine; Adenosine; Adenosylcobalamin; 2-Oxoglutarate; D-Alanyl-D-alanine; Allantoin; AMP C10H12N5O7P; Arbutin C12H16O7; Arsenite; Biotin; Butyrate (n-C4:0); Butanesulfonate; Calcium; Cob(I)alamin; Cadmium; Cys Gly C5H10N2O3S; Choline C5H14NO; N,N'-diacetylchitobiose; Citrate; Chloride; CMP C9H12N3O8P; CO2; Cytosine; Copper; Cyanate; Cytidine; Deoxycytidine; Dodecanoate (n-C12:0); Deoxyguanosine; Deoxyinosine; Dimethyl sulfoxide; Dopamine; DTMP C10H13N2O8P; Deoxyuridine; Ethanolamine; Ethanesulfonate; Ethanol; Fe2+; Ferrichrome; Formate; D-Fructose; D-Fructuronate; Fumarate; D-Glucose 6-phosphate; D-Galactose; Galactitol; D-Galacturonate; D-Glucosamine; Gamma-butyrobetaine; D-Glucarate; D-Glucuronate; Glycine; Glycine betaine; Glycerol; Glycolate C2H3O3; Guanosine; Oxidized glutathione; GTP C10H12N5O14P3; Guanine; H+; Hydrogen; H2O; Hydrogen peroxide; Hydrogen sulfide; Hexadecanoate (n-C16:0); Mercury charged 2 Hg; Hypoxanthine; Myo-Inositol; Inosine; Isethionic acid; Potassium; Lactose C12H22O11; Maltohexaose; Maltotriose C18H32O16; D-Mannose; D-Mannose 6-phosphate; Melibiose C12H22O11; Methanol; Magnesium; Manganese; D-Mannitol; Molybdate; Methanesulfonate; Nitrous oxide; Sodium; Nicotinate; Ammonium; Nickel; NMN C11H14N2O8P; Nitric oxide; Nitrite; Nitrate; O2; Octadecenoate (n-C18:1); Ornithine; Orotate C5H3N2O4; Phenethylamine; Protoheme C34H30FeN4O4; Phosphate; Propionate (n-C3:0); Propanal; Phenylpropanoate; Phosphonate; Putrescine; Pyridoxamine; Pyridoxal; Pyridoxine; Pyruvate; Selenate; Sulfite; Sulfate; Spermidine; Succinate; Sucrose C12H22O11; Sulfoacetate; Taurine C2H7NO3S; Thiamin; Thymine C5H6N2O2; Thymidine C10H14N2O5; Trimethylamine; Trimethylamine N-oxide; Trehalose; Thiosulfate; Tetradecanoate (n-C14:0); Tyramine; Uracil; Urea CH4N2O; Uridine; Xanthine; Xanthosine; Zinc.